One subsystem of output_orthofinder_from_ec042 (PaulineGHG/aucomana), a genome-scale metabolic model of an organism or community that the file does not name: 4 reactions and 6 genes.

1. methylmalonyl-CoA mutase
   (R)-methylmalonyl-CoA ⇌ succinyl-CoA  (cytosol)
   Genes: c3498

2. carbonic anhydrase 2
   hydrogencarbonate + H+ ⇌ CO2 + H2O  (cytosol)
   Genes: c0155

3. biotin carboxylase (acetyl-CoA carboxylase subunit A)
   a [biotin carboxyl-carrier-protein dimer]-N6-biotinyl-L-lysine + hydrogencarbonate + ATP → phosphate + a [carboxyl-carrier protein dimer]-N6-carboxybiotinyl-L-lysine + ADP + H+  (cytosol)
   Genes: c4012

4. acetyl-coenzyme A carboxylase carboxyl transferase subunit alpha
   acetyl-CoA + a [carboxyl-carrier protein dimer]-N6-carboxybiotinyl-L-lysine → malonyl-CoA + a [biotin carboxyl-carrier-protein dimer]-N6-biotinyl-L-lysine  (cytosol)
   Genes: (c2864) or (c2861) or (c0223) or (c4012)

Genes: c4012, c3498, c2864, c2861, c0223, c0155

Subsystem: 3-hydroxypropanoate cycle